Path2Models BMID000000141252: D-Glutamine and D-glutamate metabolism
Organism: Clostridium novyi (strain NT)
6 reactions and 15 genes.
The model assigns no subsystems; reactions are grouped by the KEGG pathway of their KEGG reaction, so a group may be only a fragment of its pathway. Arrows are two-way because the pipeline did not curate directions.

reaction | equation | compartment | EC | gene rule | PMID
MNXR5205_i: UDP-N-acetylmuramoyl-L-alanine:D-glutamate ligase(ADP-forming) | H(+) + ADP + phosphate + UDP-N-acetylmuramoyl-L-alanyl-D-glutamate(4-) <=> UDP-N-acetylmuramoyl-L-alaninate(3-) + ATP + D-glutamate | intracellular | 6.3.2.9 | murD or MetaCyc_GH98_182_MONOMER | -
MNXR31606_i: glutamate racemase | L-glutamate <=> D-glutamate | intracellular | 5.1.1.3 | murI or MetaCyc_GH98_2218_MONOMER | -
MNXR55986_i: UDP-N-acetylmuramate:L-alanine ligase (ADP-forming) | H(+) + UDP-N-acetylmuramoyl-L-alaninate(3-) + ADP + phosphate <=> ATP + L-alanine zwitterion + UDP-N-acetyl-alpha-D-muramate | intracellular | 6.3.2.8 | murC or MetaCyc_GH98_144_MONOMER | -
MNXR32746_i: L-Glutamine amidohydrolase | H2O + L-glutamine zwitterion <=> NH4(+) + L-glutamate | intracellular | 1.4.1.13, 1.4.7.1, 3.5.1.2, 3.5.1.38, 4.3.3.6, 6.3.5.4, 6.3.5.5 | NT01CX_RS10895 or MetaCyc_GH98_426_MONOMER or MetaCyc_GH98_1946_MONOMER or MetaCyc_GH98_1947_MONOMER or MetaCyc_GH98_2030_MONOMER | -
MNXR33333_i: L-Glutamate:NADP+ oxidoreductase (deaminating) | H2O + NADP(+) + L-glutamate <=> H(+) + NH4(+) + 2-oxoglutarate + NADPH | intracellular | 1.4.1.13, 1.4.1.2, 1.4.1.3, 1.4.1.4 | gdhA or NT01CX_RS09070 or gltA or MetaCyc_GH98_1665_MONOMER or MetaCyc_GH98_2030_MONOMER | -
MNXR32818_i: L-glutamate:NAD+ oxidoreductase (deaminating) | H2O + NAD(+) + L-glutamate <=> H(+) + NADH(2-) + NH4(+) + 2-oxoglutarate | intracellular | 1.4.1.2, 1.4.1.3, 1.4.1.4 | gdhA or NT01CX_RS09070 or gltA or MetaCyc_GH98_1665_MONOMER | -

Genes: gdhA, NT01CX_RS09070, gltA, MetaCyc_GH98_1665_MONOMER, MetaCyc_GH98_2030_MONOMER, murC, MetaCyc_GH98_144_MONOMER, murD, MetaCyc_GH98_182_MONOMER, murI, MetaCyc_GH98_2218_MONOMER, NT01CX_RS10895, MetaCyc_GH98_426_MONOMER, MetaCyc_GH98_1946_MONOMER, MetaCyc_GH98_1947_MONOMER